Carbohydrates and related molecules in Clostridium termitidis CT1112
Subsystem of EMBL GEMs Clostridium termitidis CT1112, a genome-scale metabolic model of Clostridium termitidis CT1112. It holds 6 reactions and 5 genes.
The model file names no subsystems; reactions are grouped by the subsystem or pathway that their identifiers have in BiGG, VMH, KEGG or MetaCyc, so a group may be only a fragment of its pathway.

1. Aldehyde dehydrogenase  aminoacetaldehyde  NAD (ALDD31_1)
   H2O + NAD+ + Aminoacetaldehyde -> Glycine + H+ + NADH  (cytosol)

2. Alpha N arabinofuranosidase (LAAF)
   3 H2O + Alpha L Arabinan -> 3 L-Arabinose  (extracellular space)
   Genes: WP_004624399.1 or WP_004625277.1

3. Methyl cis aconitase (MCA)
   2-Methylcitrate <-> Methylisocitrate  (cytosol)

4. Maltodextrin glucosidase  dextrin (MLTG6)
   2 H2O + Dextrin -> 2 D-Glucose  (cytosol)
   Genes: WP_004631179.1

5. B phosphoglucomutase (PGMT_B), EC 5.4.2.6
   Beta D glucose 6 phosphate <-> Beta D Glucose 1 phosphate  (cytosol)
   Genes: WP_004628884.1

6. Salicin 6 phosphate glucohydrolase (S6PG), EC 3.2.1.86
   H2O + Salicin 6-phosphate -> D-Glucose 6-phosphate + 2 Hydroxymethyl phenol  (cytosol)
   Genes: WP_004626800.1